Nucleotide Salvage Pathway in an organism or community that the file does not name
Subsystem of fbc_iIA409_20Z (3) (DinaSarsam25/BIOL668-broken-and-fixed-codes_spring-25-), a genome-scale metabolic model of an organism or community that the file does not name. It holds 21 reactions and 13 genes.
The model file names no subsystems; reactions are grouped by the subsystem or pathway that their identifiers have in BiGG, VMH, KEGG or MetaCyc, so a group may be only a fragment of its pathway.

1. ump kinase (UMPK), EC 2.7.4.14, 2.7.4.22, 2.7.4.4
   ATP + UMP ⇌ ADP + UDP  (cytosol)
   Genes: MEALZ_2494 or MEALZ_2241 or MEALZ_2960

2. nucleoside-diphosphate kinase (atp:udp) (NDPK2), EC 2.7.4.6
   ATP + UDP ⇌ ADP + UTP  (cytosol)
   Genes: MEALZ_0500

3. ribonucleoside-diphosphate reductase (adp) (RNDR1), EC 1.17.4.1
   ADP + a reduced thioredoxin → H2O + an oxidized thioredoxin + dADP  (cytosol)
   Genes: MEALZ_0300

4. nucleoside-diphosphate kinase (atp:dadp) (NDPK8), EC 2.7.4.6
   ATP + dADP → ADP + dATP  (cytosol)
   Genes: MEALZ_0500

5. ribonucleoside-diphosphate reductase (gdp) (RNDR2), EC 1.17.4.1
   a reduced thioredoxin + GDP → H2O + an oxidized thioredoxin + dGDP  (cytosol)
   Genes: MEALZ_0300

6. nucleoside-diphosphate kinase (atp:dgdp) (NDPK5), EC 2.7.4.6
   ATP + dGDP → ADP + dGTP  (cytosol)
   Genes: MEALZ_0500

7. adenylate kinase (ADK1), EC 2.7.4.3
   ATP + AMP → 2 ADP  (cytosol)
   Genes: MEALZ_3530

8. adenine phosphoribosyltransferase (ADPT), EC 2.4.2.7, 2.4.2.8
   5-phospho-alpha-D-ribose 1-diphosphate + adenine → AMP + diphosphate  (cytosol)
   Genes: MEALZ_3092

9. adenosine kinase (ADNK1), EC 2.7.1.20, 2.7.1.74
   ATP + adenosine → H+ + ADP + AMP  (cytosol)

10. nucleoside-diphosphate kinase (atp:gdp) (NDPK1), EC 2.7.4.6
   ATP + GDP → ADP + GTP  (cytosol)
   Genes: MEALZ_0500

11. guanylate kinase (gmp:atp) (GK1), EC 2.7.4.8
   ATP + GMP → ADP + GDP  (cytosol)
   Genes: MEALZ_0371

12. cytidylate kinase (cmp) (CYTK1), EC 2.7.4.14, 2.7.4.25
   ATP + CMP ⇌ ADP + CDP  (cytosol)
   Genes: MEALZ_2494

13. ribonucleoside-diphosphate reductase (cdp) (RNDR3), EC 1.17.4.1
   a reduced thioredoxin + CDP → H2O + an oxidized thioredoxin + dCDP  (cytosol)
   Genes: MEALZ_0300

14. nucleoside-diphosphate kinase (atp:dcdp) (NDPK7), EC 2.7.4.6
   ATP + dCDP → ADP + dCTP  (cytosol)
   Genes: MEALZ_0500

15. dctp deaminase (DCTPD), EC 3.5.4.13
   H2O + dCTP → ammonia + dUTP  (cytosol)
   Genes: MEALZ_3762

16. dutp diphosphatase (DUTPDP), EC 3.6.1.-, 3.6.1.23, 3.6.1.9
   H2O + dUTP → H+ + diphosphate + dUMP  (cytosol)
   Genes: MEALZ_0131

17. thymidylate synthase (TMDS), EC 2.1.1.45
   5,10-methylenetetrahydrofolate + dUMP → dTMP + 7,8-dihydrofolate  (cytosol)
   Genes: MEALZ_0019

18. dtmp kinase (DTMPK), EC 2.7.4.12, 2.7.4.13, 2.7.4.9
   ATP + dTMP → ADP + dTDP  (cytosol)
   Genes: MEALZ_2022

19. nucleoside-diphosphate kinase (atp:dtdp) (NDPK4), EC 2.7.4.6
   ATP + dTDP → ADP + dTTP  (cytosol)
   Genes: MEALZ_0500

20. nucleoside-diphosphate kinase (atp:cdp) (NDPK3), EC 2.7.4.6
   ATP + CDP ⇌ ADP + CTP  (cytosol)
   Genes: MEALZ_0500

21. nicotinate-nucleotide adenylyltransferase (NNATr), EC 2.7.7.1, 2.7.7.18
   H+ + ATP + beta-nicotinate D-ribonucleotide → diphosphate + nicotinate adenine dinucleotide  (cytosol)
   Genes: MEALZ_1846